One subsystem of KBase model GCF_000017265.1, a genome-scale metabolic model of Phenylobacterium zucineum HLK1: 4 reactions and 3 genes.
The model file names no subsystems; reactions are grouped by the subsystem or pathway that their identifiers have in BiGG, VMH, KEGG or MetaCyc, so a group may be only a fragment of its pathway.

reaction | equation | compartment | EC | gene rule | PMID
L-Tryptophan decarboxy-lyase | L-Tryptophan + H+ -> CO2 + Tryptamine | cytosol | 4.1.1.105, 4.1.1.28 | PHZ_RS03785 | -
3-(indol-3-yl)pyruvate carboxy-lyase [(2-indol-3-yl)acetaldehyde-forming] | H+ + Indolepyruvate -> CO2 + Indoleacetaldehyde | cytosol | 4.1.1.43, 4.1.1.74 | PHZ_RS03785 | -
L-tryptophan:oxygen 2,3-oxidoreductase (decyclizing) | O2 + L-Tryptophan -> N-Formylkynurenine | cytosol | 1.13.11.11, 1.13.11.52 | PHZ_RS16270 | -
N-Formyl-L-kynurenine amidohydrolase | H2O + N-Formylkynurenine <-> Formate + H+ + L-Kynurenine | cytosol | 3.5.1.9 | PHZ_RS08780 | -

Subsystem: Tryptophan metabolism